One subsystem of Path2Models BMID000000140343, a genome-scale metabolic model of Haemophilus influenzae (strain PittGG): 18 reactions and 22 genes.
The model assigns no subsystems; reactions are grouped by the KEGG pathway of their KEGG reaction, so a group may be only a fragment of its pathway. Arrows are two-way because the pipeline did not curate directions.

- H(+) + CMP + 3-sn-phosphatidyl-L-serine <=> a CDP-diacylglycerol + L-serine in the intracellular. CDP-diacylglycerol:L-serine 3-phosphatidyltransferase (EC 2.7.8.8), encoded by CGSHiGG_05335 or MetaCyc_GJA4_920_MONOMER.
- H(+) + diphosphate(3-) + a CDP-diacylglycerol <=> H(+) + a 1,2-diacylglycerol-3-phosphate + CTP(3-) in the intracellular. CTP:phosphatidate cytidyltransferase (EC 2.7.7.41), encoded by CGSHiGG_08155 or MetaCyc_GJA4_1432_MONOMER.
- a 1,2-diacylglycerol-3-phosphate + CoA <=> 1-acyl-sn-glycerol 3-phosphate + acyl-CoA in the intracellular. acyl-CoA:1-acyl-sn-glycerol-3-phosphate 2-O-acyltransferase (EC 2.3.1.51), encoded by CGSHiGG_07135 or MetaCyc_GJA4_1258_MONOMER.
- CoA + 1-acyl-sn-glycerol 3-phosphate <=> acyl-CoA + sn-glycerol 3-phosphate(2-) in the intracellular. acyl-CoA:sn-glycerol-3-phosphate 1-O-acyltransferase (EC 2.3.1.15), encoded by CGSHiGG_04120 or CGSHiGG_07235 or MetaCyc_GJA4_711_MONOMER or MetaCyc_GJA4_1273_MONOMER.
- H2O + sn-glycero-3-phosphoethanolamine zwitterion <=> H(+) + ethanolamine + sn-glycerol 3-phosphate(2-) in the intracellular. sn-Glycero-3-phosphoethanolamine glycerophosphohydrolase (EC 3.1.4.2, 3.1.4.46), encoded by CGSHiGG_06735.
- H(+) + sn-glycerol 3-phosphate(2-) + FAD <=> H(+) + FADH2 + glycerone phosphate in the intracellular. sn-Glycerol-3-phosphate:(acceptor) 2-oxidoreductase (EC 1.1.5.3, 1.1.99.5), encoded by CGSHiGG_06720 or CGSHiGG_06725.
- H(+) + NADPH + glycerone phosphate <=> NADP(+) + sn-glycerol 3-phosphate(2-) in the intracellular. sn-Glycerol-3-phosphate:NADP+ 2-oxidoreductase (EC 1.1.1.261, 1.1.1.94), no gene assigned.
- H2O + 3-(3-sn-phosphatidyl)-sn-glycerol 1-phosphate <=> sn-glycerol 3-phosphate(2-) + phosphate in the intracellular. Phosphatidylglycerophosphate phosphohydrolase (EC 3.1.3.27), encoded by CGSHiGG_01430 or CGSHiGG_03670 or MetaCyc_GJA4_243_MONOMER or MetaCyc_GJA4_628_MONOMER.
- H2O + L-alpha-glycerophosphocholine <=> H(+) + sn-glycerol 3-phosphate(2-) + choline in the intracellular. sn-Glycero-3-phosphocholine glycerophosphohydrolase (EC 3.1.4.2, 3.1.4.46), encoded by CGSHiGG_06735.
- H(+) + CMP + 3-(3-sn-phosphatidyl)-sn-glycerol 1-phosphate <=> a CDP-diacylglycerol + sn-glycerol 3-phosphate(2-) in the intracellular. CDP-diacylglycerol:sn-glycerol-3-phosphate 3-phosphatidyltransferase (EC 2.7.8.5), encoded by CGSHiGG_03205 or MetaCyc_GJA4_542_MONOMER.
- H(+) + a 1,2-diacylglycerol-3-phosphate + ADP <=> ATP + 1,2-diacyl-sn-glycerol in the intracellular. ATP:1,2-diacylglycerol 3-phosphotransferase (EC 2.7.1.107), encoded by CGSHiGG_04475 or MetaCyc_GJA4_776_MONOMER.
- 1,2-diacyl-sn-glycerol + phosphate <=> a 1,2-diacylglycerol-3-phosphate + H2O in the intracellular. 1,2-diacyl-sn-glycerol 3-phosphate phosphohydrolase (EC 3.1.3.4, 3.1.3.81), encoded by CGSHiGG_04475.
- H(+) + a 1,2-diacylglycerol-3-phosphate + CDP <=> 1,2-diacyl-sn-glycerol + CTP(3-) in the intracellular. CTP:1,2-diacyl-sn-glycerol 3-phosphotransferase (EC 2.7.1.174), encoded by CGSHiGG_04475.
- H2O + 1-acyl-sn-glycero-3-phosphoethanolamine <=> H(+) + sn-glycero-3-phosphoethanolamine zwitterion + fatty acid anion in the intracellular. 1-Acyl-sn-glycero-3-phosphoethanolamine aldehydohydrolase (EC 3.1.1.5), encoded by CGSHiGG_06500.
- H2O + 2-acyl-sn-glycero-3-phosphoethanolamine <=> sn-glycero-3-phosphoethanolamine zwitterion + fatty acid anion in the intracellular. L-2-Lysophosphatidylethanolamine aldehydohydrolase (EC 3.1.1.5), encoded by CGSHiGG_06500.
- H2O + 2-acylglycerophosphocholine <=> H(+) + L-alpha-glycerophosphocholine + fatty acid anion in the intracellular. R02744 (EC 3.1.1.5), encoded by CGSHiGG_06500.
- H2O + 1-acylglycerophosphocholine <=> L-alpha-glycerophosphocholine + fatty acid anion in the intracellular. 1-Acyl-sn-glycero-3-phosphocholine acylhydrolase (EC 3.1.1.4, 3.1.1.5), encoded by CGSHiGG_06500.
- H(+) + 3-sn-phosphatidyl-L-serine <=> CO(2) + sn-glycero-3-phosphoethanolamine zwitterion in the intracellular. Phsophatidyl-L-serine carboxy-lyase (EC 4.1.1.65), no gene assigned.

Genes: CGSHiGG_05335, MetaCyc_GJA4_920_MONOMER, CGSHiGG_07135, MetaCyc_GJA4_1258_MONOMER, CGSHiGG_04120, CGSHiGG_07235, MetaCyc_GJA4_711_MONOMER, MetaCyc_GJA4_1273_MONOMER, CGSHiGG_04475, MetaCyc_GJA4_776_MONOMER, CGSHiGG_06735, CGSHiGG_06720, CGSHiGG_06725, CGSHiGG_01430, CGSHiGG_03670, MetaCyc_GJA4_243_MONOMER, MetaCyc_GJA4_628_MONOMER, CGSHiGG_06500, CGSHiGG_08155, MetaCyc_GJA4_1432_MONOMER, CGSHiGG_03205, MetaCyc_GJA4_542_MONOMER

Subsystem: Glycerophospholipid metabolism